A KEGG organism pathway
Organism: Zymomonas mobilis subsp. pomaceae ATCC 29192 (Prokaryotes > Bacteria > Alphaproteobacteria > Zymomonas)
Projected from a reference pathway through KEGG orthologs, so not all of it need apply to this organism.

Reactions:
Palmitoyl-CoA => 3-Dehydrosphinganine. Palmitoyl-CoA + L-Serine <=> 3-Dehydrosphinganine + CoA + CO2 (R01281, EC 2.3.1.50). Catalysed by serine palmitoyltransferase: Zymop_0055.
3-Dehydrosphinganine => Oxidized ceramide. 3-Dehydrosphinganine + Acyl-CoA <=> Oxidized ceramide + CoA (R13552, EC 2.3.1.-). Catalysed by bacterial ceramide synthase: Zymop_1666.
Oxidized ceramide <=> Dihydroceramide (R13564, EC 1.-.-.-). Catalysed by ceramide reductase: Zymop_0957.

Name of this pathway: Sphingolipid metabolism - Zymomonas mobilis subsp. pomaceae ATCC 29192
KEGG pathway zmp00600
Class: Metabolism > Lipid metabolism
